phospholipid biosynthesis (CL(18:1(9Z)/16:1(9Z)/19:0cycv8c/16:1(9Z))) (PW001629)

Organism: Escherichia coli K-12 MG1655
Source: ECMDB

Reactions of these enzymes among the pathway's metabolites
1. Dihydroxyacetone phosphate + Hydrogen Ion + NADPH => NADP + Glycerol 3-phosphate; enzyme: Glycerol-3-phosphate dehydrogenase [NAD(P)+] (gpsA)
2. DG(19:1(9Z)/18:1(9Z)/0:0) + Hydrogen Ion + Cytidine triphosphate => Pyrophosphate + CDP-DG(19:1(9Z)/18:1(9Z)); enzyme: Phosphatidate cytidylyltransferase (cdsA)
3. CDP-DG(19:1(9Z)/18:1(9Z)) + Glycerol 3-phosphate => Hydrogen Ion + Cytidine monophosphate + PGP(18:1(9Z)/18:1(9Z)); enzyme: CDP-diacylglycerol--glycerol-3-phosphate 3-phosphatidyltransferase (pgsA)
4. Water + PGP(16:1(9Z)/16:1(9Z)) => Phosphate + PG(16:1(9Z)/16:1(9Z)); enzyme: Phosphatidylglycerophosphatase A (pgpA), Phosphatidylglycerophosphatase B (pgpB)

Proteins
1-acyl-sn-glycerol-3-phosphate acyltransferase (plsC, b3018, P26647); Acyl carrier protein (acpP, b1094, P0A6A8); CDP-diacylglycerol--glycerol-3-phosphate 3-phosphatidyltransferase (pgsA, b1912, P0ABF8); CDP-diacylglycerol--serine O-phosphatidyltransferase (pssA, b2585, P23830); Cardiolipin synthase C (clsC, b1046, P75919); Glycerol-3-phosphate acyltransferase (plsB, b4041, P0A7A7); Glycerol-3-phosphate dehydrogenase [NAD(P)+] (gpsA, b3608, P0A6S7); Phosphatidate cytidylyltransferase (cdsA, b0175, P0ABG1); Phosphatidylglycerophosphatase A (pgpA, b0418, P18200); Phosphatidylglycerophosphatase B (pgpB, b1278, P0A924); Phosphatidylserine decarboxylase proenzyme (psd, b4160, P0A8K1)

Metabolites
CDP-DG(19:1(9Z)/18:1(9Z)); CL(18:1(9Z)/16:1(9Z)/19:0cycv8c/16:1(9Z)); Carbon dioxide; Coenzyme A; Cytidine monophosphate; Cytidine triphosphate; DG(19:1(9Z)/18:1(9Z)/0:0); Dihydroxyacetone phosphate; Ethanolamine; Glycerol 3-phosphate; Hydrogen ion; L-Serine; LPA(18:1(9Z)/0:0); NADP; NADPH; Octadecenoyl-CoA (N-C18:1CoA); PE(18:1(9Z)/19:iso); PG(16:1(9Z)/16:1(9Z)); PGP(16:1(9Z)/16:1(9Z)); PGP(18:1(9Z)/18:1(9Z)); PS(18:1(9Z)/19:iso); PS(19:iso/18:1(9Z)); Phosphate; Pyrophosphate; Stearoyl-CoA; Water